SRR9206203.asm1 (Gibbons-Lab/2021_microbiome_course_data): PHAs Metabolism
Organism: an organism or community that the file does not name
95 reactions and 3 genes.
The model file names no subsystems; reactions are grouped by the subsystem or pathway that their identifiers have in BiGG, VMH, KEGG or MetaCyc, so a group may be only a fragment of its pathway.

reaction | equation | compartment | EC | gene rule | PMID
3 Hydroxyacyl ACPCoA Transacylase | (R)-3-Hydroxyoctanoyl-[acyl-carrier protein] + CoA <=> Acyl carrier protein + (R)-Hydroxyoctanoyl-CoA | cytosol | - | - | -
3 hydroxyacyl Coa dehydratase   3R  3 hydroxyoctanoyl CoA | (R)-Hydroxyoctanoyl-CoA <=> H2O + Trans-Oct-2-enoyl-CoA | cytosol | - | k141_26_79 | -
R hydroxy acyl CoA thioesterase  C80 | (R)-Hydroxyoctanoyl-CoA + H2O => 3 hydroxyoctanoic acid + CoA + H+ | cytosol | - | - | -
R 3 Hydroxyacid Acyl CoA Synthetase  C80 | 3 hydroxyoctanoic acid + ATP + CoA => (R)-Hydroxyoctanoyl-CoA + AMP + Diphosphate | cytosol | - | k141_511_23 | -
3R  3 Hydroxyacyl CoANADP oxidoreductase | 3-Oxooctanoyl-CoA + H+ + NADPH <=> (R)-Hydroxyoctanoyl-CoA + NADP+ | cytosol | 1.1.1.36 | k141_508_36 | -
R 3 Hydroxyacid Acyl CoA Synthetase  C40 | ATP + (R)-3-Hydroxybutanoate + CoA => (R)-3-Hydroxybutyryl-CoA + AMP + Diphosphate | cytosol | - | k141_511_23 | -
3R  3 Hydroxyacyl CoANADP oxidoreductase | 3-Oxodecanoyl-CoA + H+ + NADPH <=> (R)-Hydroxydecanoyl-CoA + NADP+ | cytosol | 1.1.1.36 | k141_508_36 | -
3 hydroxyacyl Coa dehydratase   3R  3 hydroxydecanoyl CoA | (R)-Hydroxydecanoyl-CoA <=> Trans-Dec-2-enoyl-CoA + H2O | cytosol | - | k141_26_79 | -
R hydroxy acyl CoA thioesterase  C100 | (R)-Hydroxydecanoyl-CoA + H2O => 3 hydroxydecanoic acid + CoA + H+ | cytosol | - | - | -
R 3 Hydroxyacid Acyl CoA Synthetase  C100 | 3 hydroxydecanoic acid + ATP + CoA => (R)-Hydroxydecanoyl-CoA + AMP + Diphosphate | cytosol | - | k141_511_23 | -
3R  3 Hydroxyacyl CoANADP oxidoreductase | 3 oxo 4Z decenoyl CoA + H+ + NADPH <=> 3 Hydroxy 4Z decenoyl CoA + NADP+ | cytosol | - | k141_508_36 | -
3 hydroxyacyl Coa dehydratase   R  3 hydroxy  4Z  decenyl CoA | 3 Hydroxy 4Z decenoyl CoA <=> 2 trans 4 cis decadienoyl CoA + H2O | cytosol | - | k141_26_79 | -
R hydroxy phenyl acyl CoA thioesterase  C101 | 3 Hydroxy 4Z decenoyl CoA + H2O => 3 Hydroxy 4Z decenic acid + CoA + H+ | cytosol | - | - | -
R 3 Hydroxyacid Acyl CoA Synthetase  C101 | 3 Hydroxy 4Z decenic acid + ATP + CoA => 3 Hydroxy 4Z decenoyl CoA + AMP + Diphosphate | cytosol | - | k141_511_23 | -
R  Hydroxyacyl CoANADP oxidoreductase | 3-Oxododecanoyl-CoA + H+ + NADPH <=> (R)-3-Hydroxydodecanoyl-CoA + NADP+ | cytosol | - | k141_508_36 | -
3 hydroxyacyl Coa dehydratase   3R  3 hydroxydodecanoyl CoA | (R)-3-Hydroxydodecanoyl-CoA <=> Trans-Dodec-2-enoyl-CoA + H2O | cytosol | - | k141_26_79 | -
R hydroxy acyl CoA thioesterase  C120 | (R)-3-Hydroxydodecanoyl-CoA + H2O => 3 Hydroxydodecanoic acid + CoA + H+ | cytosol | - | - | -
R 3 Hydroxyacid Acyl CoA Synthetase  C120 | 3 Hydroxydodecanoic acid + ATP + CoA => (R)-3-Hydroxydodecanoyl-CoA + AMP + Diphosphate | cytosol | - | k141_511_23 | -
R  Hydroxyacyl CoANADP oxidoreductase | 3 oxo 5Z dodedecenyl CoA + H+ + NADPH <=> (R)-Hydroxydodecanoyl-5-en-CoA + NADP+ | cytosol | - | k141_508_36 | -
3 hydroxyacyl Coa dehydratase   3R  3 hydroxy  5Z  dodedecenyl CoA | (R)-Hydroxydodecanoyl-5-en-CoA <=> Trans cis dodedeca 2 5 dienoyl CoA + H2O | cytosol | - | k141_26_79 | -
R hydroxy acyl CoA thioesterase  C121 | (R)-Hydroxydodecanoyl-5-en-CoA + H2O => 3 Hydroxydodecanoic 5 en acid + CoA + H+ | cytosol | - | - | -
R 3 Hydroxyacid Acyl CoA Synthetase  C121 | 3 Hydroxydodecanoic 5 en acid + ATP + CoA => (R)-Hydroxydodecanoyl-5-en-CoA + AMP + Diphosphate | cytosol | - | k141_511_23 | -
R  Hydroxyacyl CoANADP oxidoreductase | 3 oxo 6Z dodedecenyl CoA + H+ + NADPH <=> 3 hydroxy 6Z dodedecenyl CoA + NADP+ | cytosol | - | k141_508_36 | -
3 hydroxyacyl Coa dehydratase   R  3 hydroxy  6Z  dodedecenyl CoA | 3 hydroxy 6Z dodedecenyl CoA <=> Trans cis dodedec 2 6 dienoyl CoA + H2O | cytosol | - | k141_26_79 | -
R hydroxy acyl CoA thioesterase  C121d6 | 3 hydroxy 6Z dodedecenyl CoA + H2O => 3 Hydroxydodecanoic 6 en acid + CoA + H+ | cytosol | - | - | -
R 3 Hydroxyacid Acyl CoA Synthetase  C121d6 | 3 Hydroxydodecanoic 6 en acid + ATP + CoA => 3 hydroxy 6Z dodedecenyl CoA + AMP + Diphosphate | cytosol | - | k141_511_23 | -
3R  3 Hydroxyacyl CoANADP oxidoreductase | 3-Oxotetradecanoyl-CoA + H+ + NADPH <=> (R)-3-hydroxytetradecanoyl-coa + NADP+ | cytosol | 1.1.1.36 | k141_508_36 | -
3 hydroxyacyl Coa dehydratase   3R  3 hydroxytetradecanoyl CoA | (R)-3-hydroxytetradecanoyl-coa <=> H2O + Trans-Tetradec-2-enoyl-CoA | cytosol | - | k141_26_79 | -
R hydroxy acyl CoA thioesterase  C140 | (R)-3-hydroxytetradecanoyl-coa + H2O => 3 Hydroxytetradecanoic acid + CoA + H+ | cytosol | - | - | -
R 3 Hydroxyacid Acyl CoA Synthetase  C140 | 3 Hydroxytetradecanoic acid + ATP + CoA => (R)-3-hydroxytetradecanoyl-coa + AMP + Diphosphate | cytosol | - | k141_511_23 | -
R  Hydroxyacyl CoANADP oxidoreductase | 3 oxo 5Z tetradecenyl CoA + H+ + NADPH <=> 3 hydroxy 5Z tetradecenyl CoA + NADP+ | cytosol | - | k141_508_36 | -
3 hydroxyacyl Coa dehydratase   3R  3 hydroxy  5Z  tetradecenyl CoA | 3 hydroxy 5Z tetradecenyl CoA <=> H2O + Trans cis tetradeca 2 5 dienoyl CoA | cytosol | - | k141_26_79 | -
R hydroxy acyl CoA thioesterase  C141 | 3 hydroxy 5Z tetradecenyl CoA + H2O => 3 hydroxy 5Z tetradecenic acid + CoA + H+ | cytosol | - | - | -
R 3 Hydroxyacid Acyl CoA Synthetase  C141 | 3 hydroxy 5Z tetradecenic acid + ATP + CoA => 3 hydroxy 5Z tetradecenyl CoA + AMP + Diphosphate | cytosol | - | k141_511_23 | -
R  Hydroxyacyl CoANADP oxidoreductase | 3 oxo 7Z tetradecenyl CoA + H+ + NADPH <=> (R)-3-hydroxy-cis-myristol-7-eoyl-CoA + NADP+ | cytosol | - | k141_508_36 | -
3 hydroxyacyl Coa dehydratase   3R  3 hydroxy  7Z  tetradecenyl CoA | (R)-3-hydroxy-cis-myristol-7-eoyl-CoA <=> H2O + Trans cis tetradeca 2 7 dienoyl CoA | cytosol | - | k141_26_79 | -
R hydroxy acyl CoA thioesterase  C141 | (R)-3-hydroxy-cis-myristol-7-eoyl-CoA + H2O => 3 hydroxy cis myristol 7 en + CoA + H+ | cytosol | - | - | -
R 3 Hydroxyacid Acyl CoA Synthetase  C141 | 3 hydroxy cis myristol 7 en + ATP + CoA => (R)-3-hydroxy-cis-myristol-7-eoyl-CoA + AMP + Diphosphate | cytosol | - | k141_511_23 | -
R  Hydroxyacyl CoANADP oxidoreductase | 3 oxo 5Z 8Z tetradec dienyl CoA + H+ + NADPH <=> 3 hydroxy 5Z 8Z tetradecedienyl CoA + NADP+ | cytosol | - | k141_508_36 | -
3 hydroxyacyl Coa dehydratase   3R  3 hydroxy 5Z 8Z  tetradecedienyl CoA | 3 hydroxy 5Z 8Z tetradecedienyl CoA <=> H2O + Trans cis cis tetradec 2 5 8 trienoyl CoA | cytosol | - | k141_26_79 | -
R hydroxy acyl CoA thioesterase  C142 | 3 hydroxy 5Z 8Z tetradecedienyl CoA + H2O => 3 hydroxy 5Z 8Z tetradecedienic acid + CoA + H+ | cytosol | - | - | -
R 3 Hydroxyacid Acyl CoA Synthetase  C142 | 3 hydroxy 5Z 8Z tetradecedienic acid + ATP + CoA => 3 hydroxy 5Z 8Z tetradecedienyl CoA + AMP + Diphosphate | cytosol | - | k141_511_23 | -
3R  3 Hydroxyacyl CoANADP oxidoreductase | 3-Oxohexanoyl-CoA + H+ + NADPH <=> (R)-Hydroxyhexanoyl-CoA + NADP+ | cytosol | 1.1.1.36 | k141_508_36 | -
3 hydroxyacyl Coa dehydratase   3R  3 hydroxyhexanoyl CoA | (R)-Hydroxyhexanoyl-CoA <=> H2O + Trans-Hex-2-enoyl-CoA | cytosol | - | k141_26_79 | -
R hydroxy acyl CoA thioesterase  C60 | (R)-Hydroxyhexanoyl-CoA + H2O => 3 hydroxyhexanoic acid + CoA + H+ | cytosol | - | - | -
R 3 Hydroxyacid Acyl CoA Synthetase  C60 | 3 hydroxyhexanoic acid + ATP + CoA => (R)-Hydroxyhexanoyl-CoA + AMP + Diphosphate | cytosol | - | k141_511_23 | -
3R  3 Hydroxyacyl CoANADP oxidoreductase | 3 oxoheptanoyl CoA + H+ + NADPH <=> 3 Hydroxyheptanoyl CoA + NADP+ | cytosol | - | k141_508_36 | -
3 hydroxyacyl Coa dehydratase   3R  3 hydroxyheptanoyl CoA | 3 Hydroxyheptanoyl CoA <=> H2O + Hep 2 enoyl CoA | cytosol | - | k141_26_79 | -
R hydroxy acyl CoA thioesterase  C70 | 3 Hydroxyheptanoyl CoA + H2O => 3 hydroxyheptanoic acid + CoA + H+ | cytosol | - | - | -
R 3 Hydroxyacid Acyl CoA Synthetase  C70 | 3 hydroxyheptanoic acid + ATP + CoA => 3 Hydroxyheptanoyl CoA + AMP + Diphosphate | cytosol | - | k141_511_23 | -
3R  3 Hydroxyacyl CoANADP oxidoreductase | 3 Oxononanoyl CoA + H+ + NADPH <=> 3 Hydroxynonanoyl CoA + NADP+ | cytosol | - | k141_508_36 | -
3 hydroxyacyl Coa dehydratase   3R  3 hydroxynonanoyl CoA | 3 Hydroxynonanoyl CoA <=> H2O + Nona 2 enoyl CoA | cytosol | - | k141_26_79 | -
R hydroxy acyl CoA thioesterase  C90 | 3 Hydroxynonanoyl CoA + H2O => 3 hydroxynonanoic acid + CoA + H+ | cytosol | - | - | -
R 3 Hydroxyacid Acyl CoA Synthetase  C90 | 3 hydroxynonanoic acid + ATP + CoA => 3 Hydroxynonanoyl CoA + AMP + Diphosphate | cytosol | - | k141_511_23 | -
R  Hydroxyacyl CoANADP oxidoreductase | 3 Oxophenyldecanoyl CoA + H+ + NADPH <=> 3 Hydroxyphenyldecanoyl CoA + NADP+ | cytosol | - | k141_508_36 | -
3 hydroxyacyl Coa dehydratase   3R  3 hydroxyphenyldecanoyl CoA | 3 Hydroxyphenyldecanoyl CoA <=> H2O + Phenyl deca 2 enoyl CoA | cytosol | - | k141_26_79 | -
R hydroxy phenyl acyl CoA thioesterase  Phenyl C100 | 3 Hydroxyphenyldecanoyl CoA + H2O => 3 Hydroxy 10 phenyldecanoic acid + CoA + H+ | cytosol | - | - | -
R 3 Hydroxyacid Acyl CoA Synthetase  Phenyl C100 | 3 Hydroxy 10 phenyldecanoic acid + ATP + CoA => 3 Hydroxyphenyldecanoyl CoA + AMP + Diphosphate | cytosol | - | k141_511_23 | -
R  Hydroxyacyl CoANADP oxidoreductase | 3 Oxophenylbutanoyl CoA + H+ + NADPH <=> 3 Hydroxyphenylbutanoyl CoA + NADP+ | cytosol | - | k141_508_36 | -
3 hydroxyacyl Coa dehydratase   3R  3 hydroxyphenylbutanoyl CoA | 3 Hydroxyphenylbutanoyl CoA <=> H2O + 4 Phenyl but 2 enoyl CoA | cytosol | - | k141_26_79 | -
R hydroxy phenyl acyl CoA thioesterase  Phenyl C40 | 3 Hydroxyphenylbutanoyl CoA + H2O => 3 Hydroxyphenylbutanoic acid + CoA + H+ | cytosol | - | - | -
R 3 Hydroxyacid Acyl CoA Synthetase  Phenyl C40 | 3 Hydroxyphenylbutanoic acid + ATP + CoA => 3 Hydroxyphenylbutanoyl CoA + AMP + Diphosphate | cytosol | - | k141_511_23 | -
R  Hydroxyacyl CoANADP oxidoreductase | 3 Oxophenylpentanoyl CoA + H+ + NADPH <=> 3 Hydroxyphenylpentanoyl CoA + NADP+ | cytosol | - | k141_508_36 | -
3 hydroxyacyl Coa dehydratase   3R  3 hydroxyphenylpentanoyl CoA | 3 Hydroxyphenylpentanoyl CoA <=> H2O + Phenyl pent 2 enoyl CoA | cytosol | - | k141_26_79 | -
R hydroxy phenyl acyl CoA thioesterase  Phenyl C50 | 3 Hydroxyphenylpentanoyl CoA + H2O => 3 Hydroxy 5 phenylpentanoic acic + CoA + H+ | cytosol | - | - | -
R 3 Hydroxyacid Acyl CoA Synthetase  Phenyl C50 | 3 Hydroxy 5 phenylpentanoic acic + ATP + CoA => 3 Hydroxyphenylpentanoyl CoA + AMP + Diphosphate | cytosol | - | k141_511_23 | -
R  Hydroxyacyl CoANADP oxidoreductase | 3 Oxophenylhexanoyl CoA + H+ + NADPH <=> 3 Hydroxyphenylhexanoyl CoA + NADP+ | cytosol | - | k141_508_36 | -
3 hydroxyacyl Coa dehydratase   3R  3 hydroxyphenylhexanoyl CoA | 3 Hydroxyphenylhexanoyl CoA <=> H2O + Phenyl hexa 2 enoyl CoA | cytosol | - | k141_26_79 | -
R hydroxy phenyl acyl CoA thioesterase  Phenyl C60 | 3 Hydroxyphenylhexanoyl CoA + H2O => 3 Hydroxy 6 phenylhexanoic acid + CoA + H+ | cytosol | - | - | -
R 3 Hydroxyacid Acyl CoA Synthetase  Phenyl C60 | 3 Hydroxy 6 phenylhexanoic acid + ATP + CoA => 3 Hydroxyphenylhexanoyl CoA + AMP + Diphosphate | cytosol | - | k141_511_23 | -
R  Hydroxyacyl CoANADP oxidoreductase | 3 Oxophenylheptanoyl CoA + H+ + NADPH <=> 3 Hydroxyphenylheptanoyl CoA + NADP+ | cytosol | - | k141_508_36 | -
3 hydroxyacyl Coa dehydratase   3R  3 hydroxyphenylheptanoyl CoA | 3 Hydroxyphenylheptanoyl CoA <=> H2O + Phenyl hepta 2 enoyl CoA | cytosol | - | k141_26_79 | -
R hydroxy phenyl acyl CoA thioesterase  Phenyl C70 | 3 Hydroxyphenylheptanoyl CoA + H2O => 3 Hydroxy 7 phenylheptanoic acid + CoA + H+ | cytosol | - | - | -
R 3 Hydroxyacid Acyl CoA Synthetase  Phenyl C70 | 3 Hydroxy 7 phenylheptanoic acid + ATP + CoA => 3 Hydroxyphenylheptanoyl CoA + AMP + Diphosphate | cytosol | - | k141_511_23 | -
R  Hydroxyacyl CoANADP oxidoreductase | 3 Oxophenyloctanoyl CoA + H+ + NADPH <=> 3 Hydroxyphenyloctanoyl CoA + NADP+ | cytosol | - | k141_508_36 | -
3 hydroxyacyl Coa dehydratase   3R  3 hydroxyphenyloctanoyl CoA | 3 Hydroxyphenyloctanoyl CoA <=> H2O + Phenyl octa 2 enoyl CoA | cytosol | - | k141_26_79 | -
R hydroxy phenyl acyl CoA thioesterase  Phenyl C80 | 3 Hydroxyphenyloctanoyl CoA + H2O => 3 Hydroxy 8 phenyloctanoic acid + CoA + H+ | cytosol | - | - | -
R 3 Hydroxyacid Acyl CoA Synthetase  Phenyl C80 | 3 Hydroxy 8 phenyloctanoic acid + ATP + CoA => 3 Hydroxyphenyloctanoyl CoA + AMP + Diphosphate | cytosol | - | k141_511_23 | -
R  Hydroxyacyl CoANADP oxidoreductase | 3 Oxophenylnonanoyl CoA + H+ + NADPH <=> 3 Hydroxyphenylnonanoyl CoA + NADP+ | cytosol | - | k141_508_36 | -
3 hydroxyacyl Coa dehydratase   3R  3 hydroxyphenylnonanoyl CoA | 3 Hydroxyphenylnonanoyl CoA <=> H2O + Phenyl nona 2 enoyl CoA | cytosol | - | k141_26_79 | -
R hydroxy phenyl acyl CoA thioesterase  Phenyl C90 | 3 Hydroxyphenylnonanoyl CoA + H2O => 3 Hydroxy 9 phenylnonanoic acid + CoA + H+ | cytosol | - | - | -
R 3 Hydroxyacid Acyl CoA Synthetase  Phenyl C90 | 3 Hydroxy 9 phenylnonanoic acid + ATP + CoA => 3 Hydroxyphenylnonanoyl CoA + AMP + Diphosphate | cytosol | - | k141_511_23 | -
R  Hydroxyacyl CoANADP oxidoreductase | 3 Oxo 6 acetylthiohexanoyl CoA + H+ + NADPH <=> 3 Hydroxy 6 acetylthiohexanoyl CoA + NADP+ | cytosol | - | k141_508_36 | -
3 hydroxyacyl Coa dehydratase   3R  3 hydroxy 6 acetylthiohexanoyl CoA | 3 Hydroxy 6 acetylthiohexanoyl CoA <=> 6 acetylthiohex 2 enoyl CoA + H2O | cytosol | - | k141_26_79 | -
R hydroxy acetylthio acyl CoA thioesterase  Acetylthio C60 | 3 Hydroxy 6 acetylthiohexanoyl CoA + H2O => 3 Hydroxy 6acetylthiohexanoic acid + CoA + H+ | cytosol | - | - | -
R 3 Hydroxyacid Acyl CoA Synthetase  Acetylthio C60 | 3 Hydroxy 6acetylthiohexanoic acid + ATP + CoA => 3 Hydroxy 6 acetylthiohexanoyl CoA + AMP + Diphosphate | cytosol | - | k141_511_23 | -
R 3 Hydroxyacid Acyl CoA Synthetase  C160 | 3 Hydroxyhexadecanoic acid + ATP + CoA => 3 Hydroxyhexadecanoyl CoA + AMP + Diphosphate | cytosol | - | k141_511_23 | -
3 hydroxyacyl Coa dehydratase   3R  3 hydroxyhexadecanoyl CoA | 3 Hydroxyhexadecanoyl CoA <=> H2O + Trans-Hexadec-2-enoyl-CoA | cytosol | - | k141_26_79 | -
R hydroxy acyl CoA thioesterase  C160 | 3 Hydroxyhexadecanoyl CoA + H2O => 3 Hydroxyhexadecanoic acid + CoA + H+ | cytosol | - | - | -
R 3 Hydroxyacid Acyl CoA Synthetase  C50 | 3 Hydroxypentanoic acid + ATP + CoA => 3 Hydroxpypentoyl CoA + AMP + Diphosphate | cytosol | - | k141_511_23 | -
3 hydroxyacyl Coa dehydratase   3R  3 hydroxypentanoyl CoA | 3 Hydroxpypentoyl CoA <=> H2O + Pent-2-enoyl-CoA | cytosol | - | k141_26_79 | -
R hydroxy acyl CoA thioesterase  C50 | 3 Hydroxpypentoyl CoA + H2O => 3 Hydroxypentanoic acid + CoA + H+ | cytosol | - | - | -
R 3 Hydroxyacid Acyl CoA Synthetase  Acetylthio C40 | 3 Hydroxy 4 acetylthiobutanoic acid + ATP + CoA => 3 Hydroxy 4 acetylthiobutanyl CoA + AMP + Diphosphate | cytosol | - | k141_511_23 | -
3 hydroxyacyl Coa dehydratase   3R  3 hydroxy 4 acetylthiobutanoyl CoA | 3 Hydroxy 4 acetylthiobutanyl CoA <=> 4 acetylthiobut 2 enoyl CoA + H2O | cytosol | - | k141_26_79 | -
R hydroxy acetylthio acyl CoA thioesterase  Acetylthio C40 | 3 Hydroxy 4 acetylthiobutanyl CoA + H2O => 3 Hydroxy 4 acetylthiobutanoic acid + CoA + H+ | cytosol | - | - | -

Genes: k141_511_23, k141_26_79, k141_508_36